lane122s000519_bin.3.s (franciscozorrilla/soil_auxo): Glycerophospholipid metabolism
Organism: an organism or community that the file does not name
86 reactions and 12 genes.
The model file names no subsystems; reactions are grouped by the subsystem or pathway that their identifiers have in BiGG, VMH, KEGG or MetaCyc, so a group may be only a fragment of its pathway.

- 2-Acyl-sn-glycero-3-phosphoethanolamine (n-C16:1) + Cis-hexadec-9-enoyl-[acyl-carrier protein] (n-C16:1) => Acyl carrier protein + Phosphatidylethanolamine (dihexadec-9enoyl, n-C16:1) in the cytosol. 2 acyl acyl carrier protein glycerophospho glycerol acyltransferase  n C160, no gene assigned.
- 2-Acyl-sn-glycero-3-phosphoethanolamine (n-C14:1) + ATP + Tetradecenoate (n-C14:1) => AMP + Phosphatidylethanolamine (ditetradec-7-enoyl, n-C14:1) + Diphosphate in the cytosol. 2-acyl-glycerophospho-ethanolamine acyltransferase (n-C14:1), no gene assigned.
- Dodecanoyl-ACP (n-C12:0ACP) + H+ + Phosphate => Acyl carrier protein + Dodecanoly-phosphate (n-C12:0) in the cytosol. Acyl-(acyl carrier protein):phosphate acyltransferase (C12:0), encoded by NODE_2_length_1032879_cov_58_746783_20 or (NODE_2_length_1032879_cov_58_746783_138 and NODE_2_length_1032879_cov_58_746783_20).
- Dodecanoly-phosphate (n-C12:0) + Glycerol 3-phosphate => 1-dodecanoyl-sn-glycerol 3-phosphate + H+ + Phosphate in the cytosol. Acyl-phosphate:glycerol-3-phosphate acyltransferase (C12:0), encoded by NODE_11_length_168147_cov_53_234444_60.
- 1-dodecanoyl-sn-glycerol 3-phosphate + Dodecanoyl-ACP (n-C12:0ACP) => Acyl carrier protein + 1,2-didodecanoyl-sn-glycerol 3-phosphate in the cytosol. 1-tetradecanoyl-sn-glycerol 3-phosphate O-acyltransferase (n-C12:0) (EC 2.3.1.51), encoded by NODE_5_length_259287_cov_66_290483_112.
- CTP + H+ + 1,2-didodecanoyl-sn-glycerol 3-phosphate => CDP-1,2-didodecanoylglycerol + Diphosphate in the cytosol. CDP-diacylglycerol synthetase (n-C12:0) (EC 2.7.7.41), encoded by NODE_1_length_1116565_cov_55_245852_890 or NODE_3_length_535784_cov_66_947266_78.
- CDP-1,2-didodecanoylglycerol + Glycerol 3-phosphate => CMP + H+ + Phosphatidylglycerophosphate (didodecanoyl, n-C12:0) in the cytosol. Phosphatidylglycerol synthase (n-C12:0) (EC 2.7.8.5), encoded by NODE_2_length_1032879_cov_58_746783_100 or NODE_2_length_1032879_cov_58_746783_113.
- H2O + Phosphatidylglycerophosphate (didodecanoyl, n-C12:0) => Phosphatidylglycerol (didodecanoyl, n-C12:0) + Phosphate in the cytosol. Phosphatidylglycerol phosphate phosphatase (n-C14:0) (EC 3.1.3.27), no gene assigned.
- CDP-1,2-didodecanoylglycerol + L-Serine => CMP + H+ + Phosphatidylserine (didodecanoyl, n-C12:0) in the cytosol. Phosphatidylserine syntase (n-C12:0) (EC 2.7.8.8), no gene assigned.
- H+ + Phosphatidylserine (didodecanoyl, n-C12:0) => CO2 + Phosphatidylethanolamine (didodecanoyl, n-C12:0) in the cytosol. Phosphatidylserine decarboxylase (n-C12:0) (EC 4.1.1.65), no gene assigned.
- H+ + Phosphate + Cis-tetradec-7-enoyl-[acyl-carrier protein] (n-C14:1) => Acyl carrier protein + Tetradecanoyl-phosphate (n-C14:1) in the cytosol. Acyl-(acyl carrier protein):phosphate acyltransferase (C14:1), encoded by NODE_2_length_1032879_cov_58_746783_20 or (NODE_2_length_1032879_cov_58_746783_138 and NODE_2_length_1032879_cov_58_746783_20).
- Glycerol 3-phosphate + Tetradecanoyl-phosphate (n-C14:1) => 1-tetradec-7-enoyl-sn-glycerol 3-phosphate + H+ + Phosphate in the cytosol. Acyl-phosphate:glycerol-3-phosphate acyltransferase (C14:1), encoded by NODE_11_length_168147_cov_53_234444_60.
- 1-tetradec-7-enoyl-sn-glycerol 3-phosphate + Cis-tetradec-7-enoyl-[acyl-carrier protein] (n-C14:1) => Acyl carrier protein + 1,2-ditetradec-7-enoyl-sn-glycerol 3-phosphate in the cytosol. 1-tetradec-7-enoyl-sn-glycerol 3-phosphate O-acyltransferase (n-C14:1) (EC 2.3.1.51), encoded by NODE_5_length_259287_cov_66_290483_112.
- CTP + H+ + 1,2-ditetradec-7-enoyl-sn-glycerol 3-phosphate => CDP-1,2-ditetradec-7-enoylglycerol + Diphosphate in the cytosol. CDP-diacylglycerol synthetase (n-C14:1) (EC 2.7.7.41), encoded by NODE_1_length_1116565_cov_55_245852_890 or NODE_3_length_535784_cov_66_947266_78.
- CDP-1,2-ditetradec-7-enoylglycerol + Glycerol 3-phosphate => CMP + H+ + Phosphatidylglycerophosphate (ditetradec-7-enoyl, n-C14:1) in the cytosol. Phosphatidylglycerol synthase (n-C14:1), encoded by NODE_2_length_1032879_cov_58_746783_100 or NODE_2_length_1032879_cov_58_746783_113.
- H2O + Phosphatidylglycerophosphate (ditetradec-7-enoyl, n-C14:1) => Phosphatidylglycerol (ditetradec-7-enoyl, n-C14:1) + Phosphate in the cytosol. Phosphatidylglycerol phosphate phosphatase (n-C14:1), no gene assigned.
- H2O + 1,2-ditetradec-7-enoyl-sn-glycerol 3-phosphate => 1,2-Diacyl-sn-glycerol (ditetradec-7-enoyl, n-C14:1) + Phosphate in the cytosol. Phosphatidate phosphatase (n-C14:1), no gene assigned.
- 1,2-Diacyl-sn-glycerol (ditetradec-7-enoyl, n-C14:1) + ATP => ADP + H+ + 1,2-ditetradec-7-enoyl-sn-glycerol 3-phosphate in the cytosol. Diacylglycerol kinase (n-C14:1), encoded by NODE_1_length_1116565_cov_55_245852_425.
- H+ + Cis-hexadec-9-enoyl-[acyl-carrier protein] (n-C16:1) + Phosphate => Acyl carrier protein + Hexadecanoyl-phosphate (n-C16:1) in the cytosol. Acyl-(acyl carrier protein):phosphate acyltransferase (C16:1), encoded by NODE_2_length_1032879_cov_58_746783_20 or (NODE_2_length_1032879_cov_58_746783_138 and NODE_2_length_1032879_cov_58_746783_20).
- Glycerol 3-phosphate + Hexadecanoyl-phosphate (n-C16:1) => 1-hexadec-9-enoyl-sn-glycerol 3-phosphate + H+ + Phosphate in the cytosol. Acyl-phosphate:glycerol-3-phosphate acyltransferase (C16:1), encoded by NODE_11_length_168147_cov_53_234444_60.
- 1-hexadec-9-enoyl-sn-glycerol 3-phosphate + Cis-hexadec-9-enoyl-[acyl-carrier protein] (n-C16:1) => Acyl carrier protein + 1,2-dihexadec-9-enoyl-sn-glycerol 3-phosphate in the cytosol. 1-hexadec-7-enoyl-sn-glycerol 3-phosphate O-acyltransferase (n-C16:1) (EC 2.3.1.51), encoded by NODE_5_length_259287_cov_66_290483_112.
- CTP + H+ + 1,2-dihexadec-9-enoyl-sn-glycerol 3-phosphate => CDP-1,2-dihexadec-9-enoylglycerol + Diphosphate in the cytosol. CDP-diacylglycerol synthetase (n-C16:1) (EC 2.7.7.41), encoded by NODE_1_length_1116565_cov_55_245852_890 or NODE_3_length_535784_cov_66_947266_78.
- CDP-1,2-dihexadec-9-enoylglycerol + Glycerol 3-phosphate => CMP + H+ + Phosphatidylglycerophosphate (dihexadec-9-enoyl, n-C16:1) in the cytosol. Phosphatidylglycerol synthase (n-C16:1) (EC 2.7.8.5), encoded by NODE_2_length_1032879_cov_58_746783_100 or NODE_2_length_1032879_cov_58_746783_113.
- H2O + Phosphatidylglycerophosphate (dihexadec-9-enoyl, n-C16:1) => Phosphatidylglycerol (dihexadec-9-enoyl, n-C16:1) + Phosphate in the cytosol. Phosphatidylglycerol phosphate phosphatase (n-C16:1) (EC 3.1.3.27), no gene assigned.
- H2O + 1,2-dihexadec-9-enoyl-sn-glycerol 3-phosphate => 1,2-Diacyl-sn-glycerol (dihexadec-9-enoyl, n-C16:1) + Phosphate in the cytosol. Phosphatidate phosphatase (n-C16:1), no gene assigned.
- 1,2-Diacyl-sn-glycerol (dihexadec-9-enoyl, n-C16:1) + ATP => ADP + H+ + 1,2-dihexadec-9-enoyl-sn-glycerol 3-phosphate in the cytosol. Diacylglycerol kinase (n-C16:1), encoded by NODE_1_length_1116565_cov_55_245852_425.
- 1,2-Diacyl-sn-glycerol (ditetradecanoyl, n-C14:0) + ATP => ADP + H+ + 1,2-ditetradecanoyl-sn-glycerol 3-phosphate in the cytosol. Diacylglycerol kinase (n-C14:0), encoded by NODE_1_length_1116565_cov_55_245852_425.
- CTP + H+ + 1,2-ditetradecanoyl-sn-glycerol 3-phosphate => CDP-1,2-ditetradecanoylglycerol + Diphosphate in the cytosol. CDP-diacylglycerol synthetase (n-C14:0) (EC 2.7.7.41), encoded by NODE_1_length_1116565_cov_55_245852_890 or NODE_3_length_535784_cov_66_947266_78.
- CDP-1,2-ditetradecanoylglycerol + Glycerol 3-phosphate => CMP + H+ + Phosphatidylglycerophosphate (ditetradecanoyl, n-C14:0) in the cytosol. Phosphatidylglycerol synthase (n-C14:0), encoded by NODE_2_length_1032879_cov_58_746783_100 or NODE_2_length_1032879_cov_58_746783_113.
- H2O + Phosphatidylglycerophosphate (ditetradecanoyl, n-C14:0) => Phosphatidylglycerol (ditetradecanoyl, n-C14:0) + Phosphate in the cytosol. Phosphatidylglycerol phosphate phosphatase (n-C14:0), no gene assigned.
- 1,2-Diacyl-sn-glycerol (dihexadecanoyl, n-C16:0) + ATP => ADP + H+ + 1,2-dihexadecanoyl-sn-glycerol 3-phosphate in the cytosol. Diacylglycerol kinase (n-C16:0) (EC 2.7.1.107), encoded by NODE_1_length_1116565_cov_55_245852_425.
- CTP + H+ + 1,2-dihexadecanoyl-sn-glycerol 3-phosphate => CDP-1,2-dihexadecanoylglycerol + Diphosphate in the cytosol. CDP-diacylglycerol synthetase (n-C16:0) (EC 2.7.7.41), encoded by NODE_1_length_1116565_cov_55_245852_890 or NODE_3_length_535784_cov_66_947266_78.
- CDP-1,2-dihexadecanoylglycerol + Glycerol 3-phosphate => CMP + H+ + Phosphatidylglycerophosphate (dihexadecanoyl, n-C16:0) in the cytosol. Phosphatidylglycerol synthase (n-C16:0) (EC 2.7.8.5), encoded by NODE_2_length_1032879_cov_58_746783_100 or NODE_2_length_1032879_cov_58_746783_113.
- H2O + Phosphatidylglycerophosphate (dihexadecanoyl, n-C16:0) => Phosphatidylglycerol (dihexadecanoyl, n-C16:0) + Phosphate in the cytosol. Phosphatidylglycerol phosphate phosphatase (n-C16:0) (EC 3.1.3.27), no gene assigned.
- 1,2-Diacyl-sn-glycerol (dioctadecanoyl, n-C18:0) + ATP => ADP + H+ + 1,2-dioctadecanoyl-sn-glycerol 3-phosphate in the cytosol. Diacylglycerol kinase (n-C18:0), encoded by NODE_1_length_1116565_cov_55_245852_425.
- CTP + H+ + 1,2-dioctadecanoyl-sn-glycerol 3-phosphate => CDP-1,2-dioctadecanoylglycerol + Diphosphate in the cytosol. CDP-diacylglycerol synthetase (n-C18:0) (EC 2.7.7.41), encoded by NODE_1_length_1116565_cov_55_245852_890 or NODE_3_length_535784_cov_66_947266_78.
- CDP-1,2-dioctadecanoylglycerol + Glycerol 3-phosphate => CMP + H+ + Phosphatidylglycerophosphate (dioctadecanoyl, n-C18:0) in the cytosol. Phosphatidylglycerol synthase (n-C18:0) (EC 2.7.8.5), encoded by NODE_2_length_1032879_cov_58_746783_100 or NODE_2_length_1032879_cov_58_746783_113.
- H2O + Phosphatidylglycerophosphate (dioctadecanoyl, n-C18:0) => Phosphatidylglycerol (dioctadecanoyl, n-C18:0) + Phosphate in the cytosol. Phosphatidylglycerol phosphate phosphatase (n-C18:0) (EC 3.1.3.27), no gene assigned.
- 1,2-Diacyl-sn-glycerol (dioctadec-11-enoyl, n-C18:1) + ATP => ADP + H+ + 1,2-dioctadec-11-enoyl-sn-glycerol 3-phosphate in the cytosol. Diacylglycerol kinase (n-C18:1), encoded by NODE_1_length_1116565_cov_55_245852_425.
- CTP + H+ + 1,2-dioctadec-11-enoyl-sn-glycerol 3-phosphate => CDP-1,2-dioctadec-11-enoylglycerol + Diphosphate in the cytosol. CDP-diacylglycerol synthetase (n-C18:1) (EC 2.7.7.41), encoded by NODE_1_length_1116565_cov_55_245852_890 or NODE_3_length_535784_cov_66_947266_78.
- CDP-1,2-dioctadec-11-enoylglycerol + Glycerol 3-phosphate => CMP + H+ + Phosphatidylglycerophosphate (dioctadec-11-enoyl, n-C18:1) in the cytosol. Phosphatidylglycerol synthase (n-C18:1) (EC 2.7.8.5), encoded by NODE_2_length_1032879_cov_58_746783_100 or NODE_2_length_1032879_cov_58_746783_113.
- H2O + Phosphatidylglycerophosphate (dioctadec-11-enoyl, n-C18:1) => Phosphatidylglycerol (dioctadec-11-enoyl, n-C18:1) + Phosphate in the cytosol. Phosphatidylglycerol phosphate phosphatase (n-C18:1) (EC 3.1.3.27), no gene assigned.
- Sn-Glycero-3-phosphocholine + H2O => Choline + Glycerol 3-phosphate + H+ in the cytosol. Glycerophosphodiester phosphodiesterase (Glycerophosphocholine) (EC 3.1.4.2, 3.1.4.46), encoded by NODE_1_length_1116565_cov_55_245852_882.
- Dodecanoyl-ACP (n-C12:0ACP) + Glycerol 3-phosphate => 1-dodecanoyl-sn-glycerol 3-phosphate + Acyl carrier protein in the cytosol. Glycerol-3-phosphate acyltransferase (C12:0) (EC 2.3.1.15), encoded by NODE_2_length_1032879_cov_58_746783_138.
- Glycerol 3-phosphate + Cis-tetradec-7-enoyl-[acyl-carrier protein] (n-C14:1) => 1-tetradec-7-enoyl-sn-glycerol 3-phosphate + Acyl carrier protein in the cytosol. Glycerol-3-phosphate acyltransferase (C14:1) (EC 2.3.1.15), encoded by NODE_2_length_1032879_cov_58_746783_138.
- Glycerol 3-phosphate + Cis-hexadec-9-enoyl-[acyl-carrier protein] (n-C16:1) => 1-hexadec-9-enoyl-sn-glycerol 3-phosphate + Acyl carrier protein in the cytosol. Glycerol-3-phosphate acyltransferase (C16:1) (EC 2.3.1.15), encoded by NODE_2_length_1032879_cov_58_746783_138.
- Sn-Glycero-3-phosphocholine + H2O => Choline + Glycerol 3-phosphate + H+ in the periplasm. Glycerophosphodiester phosphodiesterase (Glycerophosphocholine) (EC 3.1.4.2, 3.1.4.46), no gene assigned.
- Sn-Glycero-3-phosphoethanolamine + H2O => Ethanolamine + Glycerol 3-phosphate + H+ in the cytosol. Glycerophosphodiester phosphodiesterase (Glycerophosphoethanolamine) (EC 3.1.4.2, 3.1.4.46), encoded by NODE_1_length_1116565_cov_55_245852_882.
- Glycerophosphoglycerol + H2O => Glycerol 3-phosphate + Glycerol + H+ in the cytosol. Glycerophosphodiester phosphodiesterase (Glycerophosphoglycerol) (EC 3.1.4.46), encoded by NODE_1_length_1116565_cov_55_245852_882.
- H2O + Phosphatidylglycerophosphate (didodecanoyl, n-C12:0) => Phosphatidylglycerol (didodecanoyl, n-C12:0) + Phosphate in the periplasm. Phosphatidylglycerol phosphate phosphatase (periplasm, n-C14:0) (EC 3.1.3.27), no gene assigned.
- 2 Phosphatidylglycerol (didodecanoyl, n-C12:0) <=> Cardiolipin (tetradodecanoyl, n-C12:0) + Glycerol in the periplasm. Cardiolipin synthase (periplasmic, n-C12:0), encoded by NODE_2_length_1032879_cov_58_746783_988.
- Cardiolipin (tetradodecanoyl, n-C12:0) + H2O => H+ + 1,2-didodecanoyl-sn-glycerol 3-phosphate + Phosphatidylglycerol (didodecanoyl, n-C12:0) in the periplasm. Cardiolipin hydrolase (periplasm, n-C12:0), no gene assigned.
- H2O + 1,2-didodecanoyl-sn-glycerol 3-phosphate => 1-dodecanoyl-sn-glycerol 3-phosphate + Dodecanoate (n-C12:0) + H+ in the periplasm. Phospholipase A2 (phosphatidate, n-C12:0) (periplasm) (EC 3.1.1.4), no gene assigned.
- 1-dodecanoyl-sn-glycerol 3-phosphate + H2O => Dodecanoate (n-C12:0) + Glycerol 3-phosphate + H+ in the periplasm. Lysophospholipase L1 (2-acylglycerophosphotidate, n-C12:0) (periplasm) (EC 3.1.1.5), encoded by NODE_3_length_535784_cov_66_947266_407.
- H2O + Phosphatidylglycerol (didodecanoyl, n-C12:0) => 1-Acyl-sn-glycero-3-phosphoglycerol (n-C12:0) + Dodecanoate (n-C12:0) + H+ in the periplasm. Phospholipase A2 (phosphatidylglycerol, n-C12:0) (periplasm), no gene assigned.
- 1-Acyl-sn-glycero-3-phosphoglycerol (n-C12:0) + H2O => Dodecanoate (n-C12:0) + Glycerophosphoglycerol + H+ in the periplasm. Lysophospholipase L1 (2-acylglycerophosphoglycerol, n-C12:0) (periplasm), encoded by NODE_3_length_535784_cov_66_947266_407.
- 2 Phosphatidylglycerol (ditetradecanoyl, n-C14:0) <=> Cardiolipin (tetratetradecanoyl, n-C14:0) + Glycerol in the periplasm. Cardiolipin synthase (periplasmic, n-C14:0), encoded by NODE_2_length_1032879_cov_58_746783_988.
- Cardiolipin (tetratetradecanoyl, n-C14:0) + H2O => H+ + 1,2-ditetradecanoyl-sn-glycerol 3-phosphate + Phosphatidylglycerol (ditetradecanoyl, n-C14:0) in the periplasm. Cardiolipin hydrolase (periplasm, n-C14:0), no gene assigned.
- H2O + 1,2-ditetradecanoyl-sn-glycerol 3-phosphate => 1,2-Diacyl-sn-glycerol (ditetradecanoyl, n-C14:0) + Phosphate in the periplasm. Phosphatidate phosphatase (periplasmic, n-C14:0), no gene assigned.
- 2 Phosphatidylglycerol (ditetradec-7-enoyl, n-C14:1) <=> Cardiolipin (tetratetradec-7-enoyl, n-C14:1) + Glycerol in the periplasm. Cardiolipin synthase (periplasmic, n-C14:1), encoded by NODE_2_length_1032879_cov_58_746783_988.
- Cardiolipin (tetratetradec-7-enoyl, n-C14:1) + H2O => H+ + 1,2-ditetradec-7-enoyl-sn-glycerol 3-phosphate + Phosphatidylglycerol (ditetradec-7-enoyl, n-C14:1) in the periplasm. Cardiolipin hydrolase (periplasm, n-C14:1), no gene assigned.
- H2O + 1,2-ditetradec-7-enoyl-sn-glycerol 3-phosphate => 1-tetradec-7-enoyl-sn-glycerol 3-phosphate + H+ + Tetradecenoate (n-C14:1) in the periplasm. Phospholipase A2 (phosphatidate, n-C14:1) (periplasm) (EC 3.1.1.4), no gene assigned.
- 1-tetradec-7-enoyl-sn-glycerol 3-phosphate + H2O => Glycerol 3-phosphate + H+ + Tetradecenoate (n-C14:1) in the periplasm. Lysophospholipase L1 (2-acylglycerophosphotidate, n-C14:1) (periplasm) (EC 3.1.1.5), encoded by NODE_3_length_535784_cov_66_947266_407.
- 2 Phosphatidylglycerol (dihexadecanoyl, n-C16:0) <=> Cardiolipin (tetrahexadecanoyl, n-C16:0) + Glycerol in the periplasm. Cardiolipin synthase (periplasmic, n-C16:0), encoded by NODE_2_length_1032879_cov_58_746783_988.
- Cardiolipin (tetrahexadecanoyl, n-C16:0) + H2O => H+ + 1,2-dihexadecanoyl-sn-glycerol 3-phosphate + Phosphatidylglycerol (dihexadecanoyl, n-C16:0) in the periplasm. Cardiolipin hydrolase (periplasm, n-C16:0), no gene assigned.
- H2O + 1,2-dihexadecanoyl-sn-glycerol 3-phosphate => 1,2-Diacyl-sn-glycerol (dihexadecanoyl, n-C16:0) + Phosphate in the periplasm. Phosphatidate phosphatase (periplasmic, n-C16:0) (EC 3.1.3.4), no gene assigned.
- 2 Phosphatidylglycerol (dihexadec-9-enoyl, n-C16:1) <=> Cardiolipin (tetrahexadec-9-enoyl, n-C16:1) + Glycerol in the periplasm. Cardiolipin synthase (periplasmic, n-C16:1), encoded by NODE_2_length_1032879_cov_58_746783_988.
- Cardiolipin (tetrahexadec-9-enoyl, n-C16:1) + H2O => H+ + 1,2-dihexadec-9-enoyl-sn-glycerol 3-phosphate + Phosphatidylglycerol (dihexadec-9-enoyl, n-C16:1) in the periplasm. Cardiolipin hydrolase (periplasm, n-C16:1), no gene assigned.
- H2O + 1,2-dihexadec-9-enoyl-sn-glycerol 3-phosphate => 1-hexadec-9-enoyl-sn-glycerol 3-phosphate + H+ + Hexadecenoate (n-C16:1) in the periplasm. Phospholipase A2 (phosphatidate, n-C16:1) (periplasm), no gene assigned.
- 1-hexadec-9-enoyl-sn-glycerol 3-phosphate + H2O => Glycerol 3-phosphate + H+ + Hexadecenoate (n-C16:1) in the periplasm. Lysophospholipase L1 (2-acylglycerophosphotidate, n-C16:1) (periplasm), encoded by NODE_3_length_535784_cov_66_947266_407.
- 2 Phosphatidylglycerol (dioctadecanoyl, n-C18:0) <=> Cardiolipin (tetraoctadecanoyl, n-C18:0) + Glycerol in the periplasm. Cardiolipin synthase (periplasmic, n-C18:0), encoded by NODE_2_length_1032879_cov_58_746783_988.
- Cardiolipin (tetraoctadecanoyl, n-C18:0) + H2O => H+ + 1,2-dioctadecanoyl-sn-glycerol 3-phosphate + Phosphatidylglycerol (dioctadecanoyl, n-C18:0) in the periplasm. Cardiolipin hydrolase (periplasm, n-C18:0), no gene assigned.
- H2O + 1,2-dioctadecanoyl-sn-glycerol 3-phosphate => 1,2-Diacyl-sn-glycerol (dioctadecanoyl, n-C18:0) + Phosphate in the periplasm. Phosphatidate phosphatase (periplasmic, n-C18:0), no gene assigned.
- 2 Phosphatidylglycerol (dioctadec-11-enoyl, n-C18:1) <=> Cardiolipin (tetraoctadec-11-enoyl, n-C18:1) + Glycerol in the periplasm. Cardiolipin synthase (periplasmic, n-C18:1), encoded by NODE_2_length_1032879_cov_58_746783_988.
- Cardiolipin (tetraoctadec-11-enoyl, n-C18:1) + H2O => H+ + 1,2-dioctadec-11-enoyl-sn-glycerol 3-phosphate + Phosphatidylglycerol (dioctadec-11-enoyl, n-C18:1) in the periplasm. Cardiolipin hydrolase (periplasm, n-C18:1), no gene assigned.
- H2O + 1,2-dioctadec-11-enoyl-sn-glycerol 3-phosphate => 1,2-Diacyl-sn-glycerol (dioctadec-11-enoyl, n-C18:1) + Phosphate in the periplasm. Phosphatidate phosphatase (periplasmic, n-C18:1), no gene assigned.
- H2O + Phosphatidylglycerophosphate (ditetradecanoyl, n-C14:0) => Phosphatidylglycerol (ditetradecanoyl, n-C14:0) + Phosphate in the periplasm. Phosphatidylglycerol phosphate phosphatase (periplasm, n-C14:0), no gene assigned.
- H2O + Phosphatidylglycerophosphate (ditetradec-7-enoyl, n-C14:1) => Phosphatidylglycerol (ditetradec-7-enoyl, n-C14:1) + Phosphate in the periplasm. Phosphatidylglycerol phosphate phosphatase (periplasm, n-C14:1), no gene assigned.
- H2O + Phosphatidylglycerophosphate (dihexadecanoyl, n-C16:0) => Phosphatidylglycerol (dihexadecanoyl, n-C16:0) + Phosphate in the periplasm. Phosphatidylglycerol phosphate phosphatase (periplasm, n-C16:0) (EC 3.1.3.27), no gene assigned.
- H2O + Phosphatidylglycerophosphate (dihexadec-9-enoyl, n-C16:1) => Phosphatidylglycerol (dihexadec-9-enoyl, n-C16:1) + Phosphate in the periplasm. Phosphatidylglycerol phosphate phosphatase (periplasm, n-C16:1) (EC 3.1.3.27), no gene assigned.
- H2O + Phosphatidylglycerophosphate (dioctadecanoyl, n-C18:0) => Phosphatidylglycerol (dioctadecanoyl, n-C18:0) + Phosphate in the periplasm. Phosphatidylglycerol phosphate phosphatase (periplasm, n-C18:0) (EC 3.1.3.27), no gene assigned.
- H2O + Phosphatidylglycerophosphate (dioctadec-11-enoyl, n-C18:1) => Phosphatidylglycerol (dioctadec-11-enoyl, n-C18:1) + Phosphate in the periplasm. Phosphatidylglycerol phosphate phosphatase (periplasm, n-C18:1) (EC 3.1.3.27), no gene assigned.
- H2O + Phosphatidylethanolamine (ditetradec-7-enoyl, n-C14:1) => 2-Acyl-sn-glycero-3-phosphoethanolamine (n-C14:1) + H+ + Tetradecenoate (n-C14:1) in the periplasm. Phospholipase A1 (phosphatidylethanolamine, n-C14:1) (periplasm), no gene assigned.
- H2O + Phosphatidylethanolamine (dihexadec-9enoyl, n-C16:1) => 2-Acyl-sn-glycero-3-phosphoethanolamine (n-C16:1) + H+ + Hexadecenoate (n-C16:1) in the periplasm. Phospholipase A1 (phosphatidylethanolamine, n-C16:1) (periplasm), no gene assigned.
- H2O + Phosphatidylethanolamine (didodecanoyl, n-C12:0) => 1-Acyl-sn-glycero-3-phosphoethanolamine (n-C12:0) + Dodecanoate (n-C12:0) + H+ in the periplasm. Phospholipase A2 (phosphatidylethanolamine, n-C12:0) (periplasm), no gene assigned.
- 1-Acyl-sn-glycero-3-phosphoethanolamine (n-C12:0) + H2O => Dodecanoate (n-C12:0) + Sn-Glycero-3-phosphoethanolamine + H+ in the periplasm. Lysophospholipase L1 (2-acylglycerophosphoethanolamine, n-C12:0) (periplasm), encoded by NODE_3_length_535784_cov_66_947266_407.

Genes: NODE_2_length_1032879_cov_58_746783_20, NODE_2_length_1032879_cov_58_746783_138, NODE_5_length_259287_cov_66_290483_112, NODE_11_length_168147_cov_53_234444_60, NODE_2_length_1032879_cov_58_746783_988, NODE_1_length_1116565_cov_55_245852_425, NODE_1_length_1116565_cov_55_245852_890, NODE_3_length_535784_cov_66_947266_78, NODE_1_length_1116565_cov_55_245852_882, NODE_3_length_535784_cov_66_947266_407, NODE_2_length_1032879_cov_58_746783_100, NODE_2_length_1032879_cov_58_746783_113